Gut microbiome atlas model msp_0916: Thiamine metabolism
Organism: Bifidobacterium animalis (metagenomic species pangenome msp_0916)
11 reactions.
The model file names no subsystems; reactions are grouped by the subsystem or pathway that their identifiers have in BiGG, VMH, KEGG or MetaCyc, so a group may be only a fragment of its pathway.

- Pyruvate + H+ + Glyceraldehyde3-phosphate -> CO2 + 1-deoxy-D-xylulose5-phosphate in the cytosol. 1-Deoxy-D-xylulose-5-phosphate pyruvate-lyase (carboxylating) (EC 2.2.1.7), no gene assigned.
- H2O + TPP -> Phosphate + H+ + Thiamine phosphate in the cytosol. Thiamin diphosphate phosphohydrolase (EC 3.6.1.15), no gene assigned.
- ATP + Thiamine phosphate <-> ADP + TPP in the cytosol. ATP:thiamin-phosphate phosphotransferase (EC 2.7.4.16), no gene assigned.
- ATP + TPP <-> ADP + Thiamin triphosphate in the cytosol. ATP:thiamin pyrophosphotransferase (EC 2.7.4.15, 2.7.6.2), no gene assigned.
- H2O + Thiamine phosphate -> Phosphate + H+ + Thiamin in the cytosol. thiamin phosphatase, extracellular (EC 3.1.3.-, 3.1.3.2), no gene assigned.
- ATP + Thiamin -> AMP + TPP in the cytosol. ATP:thiamin pyrophosphotransferase (EC 2.7.6.2), no gene assigned.
- H2O + Thiamin -> H+ + Toxopyrimidine + 4-Methyl-5--2-hydroxyethyl-thiazole in the cytosol. Thiamin hydrolase (EC 3.5.99.2), no gene assigned.
- ATP + Toxopyrimidine -> ADP + 4-Amino-5-phosphomethyl-2-methylpyrimidine in the cytosol. ATP:4-amino-5-hydroxymethyl-2-methylpyrimidine 5-phosphotransferase (EC 2.7.1.49), no gene assigned.
- ATP + 4-Amino-5-phosphomethyl-2-methylpyrimidine <-> ADP + 4-Amino-2-methyl-5-diphosphomethylpyrimidine in the cytosol. ATP:4-amino-2-methyl-5-phosphomethylpyrimidine phosphotransferase (EC 2.7.4.7), no gene assigned.
- H+ + 4-Methyl-5--2-phosphoethyl-thiazole + 4-Amino-2-methyl-5-diphosphomethylpyrimidine <-> PPi + Thiamine phosphate in the cytosol. 2-Methyl-4-amino-5-hydroxymethylpyrimidine-diphosphate:4-methyl-5- (EC 2.5.1.3), no gene assigned.
- ATP + 4-Methyl-5--2-hydroxyethyl-thiazole -> ADP + 4-Methyl-5--2-phosphoethyl-thiazole in the cytosol. ATP:4-methyl-5-(2-hydroxyethyl)-thiazole 2-phosphotransferase (EC 2.7.1.50), no gene assigned.